AGORA2 Escherichia coli p0305293 7: Glycerophospholipid metabolism (part 1 of 2)
Organism: Escherichia coli p0305293 7
190 reactions and 28 genes.

- 14-methyl-hexa-decanoyl-ACP + CoA <=> acyl carrier protein + fa12coa,Anteiso-C17:0 CoA Anteisoheptadecanoyl-CoA in the cytosol. 14-methyl-hexa-decanoyl-ACP[acyl-carrier-protein] transferase (EC 2.3.1.180), encoded by ECP03052937_RS07655.
- 2-methylbutanoyl-CoA(4-) + acyl carrier protein <=> 2-methylbutanoyl-ACP,2-methylbutyryl-ACP + CoA in the cytosol. 2-methylbutanoyl-CoA[acyl-carrier-protein] transferase (EC 2.3.1.180), encoded by ECP03052937_RS07655.
- 12-methyl-tetra-decanoyl-ACP + CoA <=> acyl carrier protein + fa4coa,Anteiso-C15:0 CoA Anteisopentadecanoyl-CoA in the cytosol. 12-methyl-tetra-decanoyl-ACP[acyl-carrier-protein] transferase (EC 2.3.1.180), encoded by ECP03052937_RS07655.
- acyl carrier protein + isobutyryl-CoA(4-) <=> 2-methylpropionyl-ACP,isobutyryl-ACP + CoA in the cytosol. 2-methylpropionyl-CoA[acyl-carrier-protein] transferase (EC 2.3.1.180), encoded by ECP03052937_RS07655.
- 14-methyl-pentadecanoyl-ACP + CoA <=> acyl carrier protein + fa6coa,Iso-C16:0 CoA Isohexadecanoyl-CoA in the cytosol. 14-methyl-pentadecanoyl-ACP[acyl-carrier-protein] transferase (EC 2.3.1.180), encoded by ECP03052937_RS07655.
- 15-methyl-hexa-decanoyl-ACP + CoA <=> acyl carrier protein + fa11coa, Iso-C17:0 CoA Isoheptadecanoyl-CoA in the cytosol. 15-methyl-hexa-decanoyl-ACP[acyl-carrier-protein] transferase (EC 2.3.1.180), encoded by ECP03052937_RS07655.
- 13-methyl-tetra-decanoyl-ACP + CoA <=> acyl carrier protein + fa3coa,Iso-C15:0 CoA Isopentadecanoyl-CoA in the cytosol. 13-methyl-tetra-decanoyl-ACP[acyl-carrier-protein] transferase (EC 2.3.1.180), encoded by ECP03052937_RS07655.
- 12-methyl-tridecanoyl-ACP + CoA <=> acyl carrier protein + fa1coa,Iso-C14:0 CoA Isotetradecanoyl-CoA in the cytosol. 12-methyl-tridecanoyl-ACP[acyl-carrier-protein] transferase (EC 2.3.1.180), encoded by ECP03052937_RS07655.
- acyl carrier protein + Isovaleryl-CoA <=> 3-methylbutanoyl-ACP,isovaleryl-ACP + CoA in the cytosol. 3-methylbutanoyl-CoA[acyl-carrier-protein] transferase (EC 2.3.1.180), encoded by ECP03052937_RS07655.
- CoA + Palmitoyl-ACP (n-C16:0ACP) <=> acyl carrier protein + Palmitoyl-CoA (n-C16:0CoA) in the cytosol. hexadecanoyl-ACP[acyl-carrier-protein] transferase (EC 2.3.1.180), encoded by ECP03052937_RS07655.
- CoA + Octadecanoyl-ACP (n-C18:0ACP) <=> acyl carrier protein + Stearoyl-CoA (n-C18:0CoA) in the cytosol. stearyl-ACP[acyl-carrier-protein] transferase (EC 2.3.1.180), encoded by ECP03052937_RS07655.
- CoA + Myristoyl-ACP (n-C14:0ACP) <=> acyl carrier protein + Tetradecanoyl-CoA (n-C14:0CoA) in the cytosol. tetradecanoyl-ACP[acyl-carrier-protein] transferase (EC 2.3.1.180), encoded by ECP03052937_RS07655.
- 1-tetradecanoyl-sn-glycerol 3-phosphate + Tetradecanoyl-CoA (n-C14:0CoA) => CoA + 1,2-ditetradecanoyl-sn-glycerol 3-phosphate in the cytosol. myristoyl-1-acylglycerol-3-phosphate O-acyltransferase (EC 2.3.1.51), encoded by ECP03052937_RS18610.
- CTP + H+ + 1,2-ditetradecanoyl-sn-glycerol 3-phosphate => CDP-1,2-ditetradecanoylglycerol + Diphosphate in the cytosol. CDP-diacylglycerol synthetase (n-C14:0) (EC 2.7.7.41), encoded by ECP03052937_RS09600 or ECP03052937_RS02555.
- CDP-1,2-ditetradecanoylglycerol + H2O => CMP + 2 H+ + 1,2-ditetradecanoyl-sn-glycerol 3-phosphate in the cytosol. CDP-Diacylglycerol pyrophostatase (n-C14:0) (EC 3.6.1.26), encoded by ECP03052937_RS23210.
- CDP-1,2-ditetradecanoylglycerol + Glycerol 3-phosphate => CMP + H+ + Phosphatidylglycerophosphate (ditetradecanoyl, n-C14:0) in the cytosol. Phosphatidylglycerol synthase (n-C14:0) (EC 2.7.8.5), encoded by ECP03052937_RS09595 or ECP03052937_RS12270.
- H2O + Phosphatidylglycerophosphate (ditetradecanoyl, n-C14:0) => Phosphatidylglycerol (ditetradecanoyl, n-C14:0) + phosphate in the cytosol. phosphatidylglycerol phosphate phosphatase (n-C14:0) (EC 3.1.3.27), encoded by ECP03052937_RS03725 or ECP03052937_RS09080.
- 2 Phosphatidylglycerol (ditetradecanoyl, n-C14:0) <=> cardiolipin (tetratetradecanoyl, n-C14:0) + Glycerol in the cytosol. myristoyl-cardiolipin synthase (EC 2.7.8.-), encoded by ECP03052937_RS08825 or ECP03052937_RS05895.
- 2 Phosphatidylglycerol (dihexadecanoyl, n-C16:0) <=> cardiolipin (tetrahexadecanoyl, n-C16:0) + Glycerol in the cytosol. palmitoyl-cardiolipin synthase (EC 2.7.8.-), encoded by ECP03052937_RS08825 or ECP03052937_RS05895.
- 2 Phosphatidylglycerol (dioctadecanoyl, n-C18:0) <=> cardiolipin (tetraoctadecanoyl, n-C18:0) + Glycerol in the cytosol. stearoyl-cardiolipin synthase (EC 2.7.8.-), encoded by ECP03052937_RS05895 or ECP03052937_RS08825.
- 2 Phosphatidylglycerol (12-methyl-tetradecanoyl, anteiso-C15) <=> cardiolipin (12-methyl-tetradecanoyl, anteiso-C15) + Glycerol in the cytosol. anteisopentadecanoyl-cardiolipin synthase (EC 2.7.8.-), encoded by ECP03052937_RS05895 or ECP03052937_RS08825.
- 2 Phosphatidylglycerol (14-methyl-hexadecanoyl, anteiso-C17) <=> cardiolipin (14-methyl-hexadecanoyl, anteiso-C17) + Glycerol in the cytosol. anteisoheptadecanoyl-cardiolipin synthase (EC 2.7.8.-), encoded by ECP03052937_RS05895 or ECP03052937_RS08825.
- 2 Phosphatidylglycerol (12-methyltridecanoyl, iso-C14) <=> cardiolipin (12-methyl-tridecanoyl, iso-C14) + Glycerol in the cytosol. isotetradecanoyl-cardiolipin synthase (EC 2.7.8.-), encoded by ECP03052937_RS05895 or ECP03052937_RS08825.
- 2 Phosphatidylglycerol (13-methyltetradecanoyl, iso-C15) <=> cardiolipin (13-methyl-tetradecanoyl, iso-C15) + Glycerol in the cytosol. isopentadecanoyl-cardiolipin synthase (EC 2.7.8.-), encoded by ECP03052937_RS08825 or ECP03052937_RS05895.
- 2 Phosphatidylglycerol (14-methylpentadecanoyl, iso-C16) <=> cardiolipin (14-methyl-pentadecanoyl, iso-C16) + Glycerol in the cytosol. isohexadecanoyl-cardiolipin synthase (EC 2.7.8.-), encoded by ECP03052937_RS08825 or ECP03052937_RS05895.
- 2 Phosphatidylglycerol (15-methyl-hexadecanoyl, iso-C17) <=> cardiolipin (15-methyl-hexadecanoyl, iso-C17) + Glycerol in the cytosol. isoheptadecanoyl-cardiolipin synthase (EC 2.7.8.-), encoded by ECP03052937_RS08825 or ECP03052937_RS05895.
- Glycerol + NAD+ => glycerone + H+ + NADH in the cytosol. Glycerol dehydrogenase (EC 1.1.1.6), encoded by ECP03052937_RS04580 or ECP03052937_RS23405.
- ATP + Glycerol => ADP + Glycerol 3-phosphate + H+ in the cytosol. Glycerol Kinase (EC 2.7.1.30), encoded by ECP03052937_RS23250.
- Dodecanoyl-ACP (n-C12:0ACP) + Glycerol 3-phosphate => 1-acyl-sn-glycerol 3-phosphate(2-) + acyl carrier protein in the cytosol. glycerol-3-phosphate acyltransferase (C12:0) (EC 2.3.1.15), encoded by ECP03052937_RS23910 or (ECP03052937_RS18815 and ECP03052937_RS07645).
- 1-acyl-sn-glycerol 3-phosphate(2-) + Dodecanoyl-ACP (n-C12:0ACP) => acyl carrier protein + 1,2-didodecanoyl-sn-glycerol 3-phosphate in the cytosol. 1-tetradecanoyl-sn-glycerol 3-phosphate O-acyltransferase (n-C12:0) (EC 2.3.1.51), encoded by ECP03052937_RS18610.
- CTP + H+ + 1,2-didodecanoyl-sn-glycerol 3-phosphate => CDP-1,2-didodecanoylglycerol + Diphosphate in the cytosol. CDP-diacylglycerol synthetase (n-C12:0) (EC 2.7.7.41), encoded by ECP03052937_RS02555 or ECP03052937_RS09600.
- CDP-1,2-didodecanoylglycerol + H2O => CMP + 2 H+ + 1,2-didodecanoyl-sn-glycerol 3-phosphate in the cytosol. CDP-Diacylglycerol pyrophostatase (n-C12:0) (EC 3.6.1.26), encoded by ECP03052937_RS23210.
- CDP-1,2-didodecanoylglycerol + Glycerol 3-phosphate => CMP + H+ + Phosphatidylglycerophosphate (didodecanoyl, n-C12:0) in the cytosol. Phosphatidylglycerol synthase (n-C12:0) (EC 2.7.8.5), encoded by ECP03052937_RS09595 or ECP03052937_RS12270.
- H2O + Phosphatidylglycerophosphate (didodecanoyl, n-C12:0) => Phosphatidylglycerol (didodecanoyl, n-C12:0) + phosphate in the cytosol. phosphatidylglycerol phosphate phosphatase (n-C14:0) (EC 3.1.3.27), encoded by ECP03052937_RS03725 or ECP03052937_RS09080.
- CDP-1,2-didodecanoylglycerol + L-serine => CMP + H+ + phosphatidylserine (didodecanoyl, n-C12:0) in the cytosol. Phosphatidylserine syntase (n-C12:0) (EC 2.7.8.8), encoded by ECP03052937_RS15690.
- H+ + phosphatidylserine (didodecanoyl, n-C12:0) => CO2 + phosphatidylethanolamine (didodecanoyl, n-C12:0) in the cytosol. Phosphatidylserine decarboxylase (n-C12:0) (EC 4.1.1.65), encoded by ECP03052937_RS24520.
- 1-acyl-sn-glycerol 3-phosphate(2-) + H2O => laurate + Glycerol 3-phosphate + H+ in the cytosol. Lysophospholipase L1 (2-acylglycerophosphotidate, n-C12:0) (EC 3.1.1.5), encoded by ECP03052937_RS22675.
- Glycerol 3-phosphate + Myristoyl-ACP (n-C14:0ACP) => 1-tetradecanoyl-sn-glycerol 3-phosphate + acyl carrier protein in the cytosol. glycerol-3-phosphate acyltransferase (C14:0) (EC 2.3.1.15), encoded by ECP03052937_RS23910 or (ECP03052937_RS07645 and ECP03052937_RS18815).
- 1-tetradecanoyl-sn-glycerol 3-phosphate + Myristoyl-ACP (n-C14:0ACP) => acyl carrier protein + 1,2-ditetradecanoyl-sn-glycerol 3-phosphate in the cytosol. 1-tetradecanoyl-sn-glycerol 3-phosphate O-acyltransferase (n-C14:0) (EC 2.3.1.51), encoded by ECP03052937_RS18610.
- 1-tetradecanoyl-sn-glycerol 3-phosphate + H2O => Glycerol 3-phosphate + H+ + tetradecanoate (n-C14:0) in the cytosol. Lysophospholipase L1 (2-acylglycerophosphotidate, n-C14:0) (EC 3.1.1.5), encoded by ECP03052937_RS22675.
- Glycerol 3-phosphate + cis-tetradec-7-enoyl-[acyl-carrier protein] (n-C14:1) => 1-tetradec-7-enoyl-sn-glycerol 3-phosphate + acyl carrier protein in the cytosol. glycerol-3-phosphate acyltransferase (C14:1) (EC 2.3.1.15), encoded by ECP03052937_RS23910 or (ECP03052937_RS18815 and ECP03052937_RS07645).
- 1-tetradec-7-enoyl-sn-glycerol 3-phosphate + cis-tetradec-7-enoyl-[acyl-carrier protein] (n-C14:1) => acyl carrier protein + 1,2-ditetradec-7-enoyl-sn-glycerol 3-phosphate in the cytosol. 1-tetradec-7-enoyl-sn-glycerol 3-phosphate O-acyltransferase (n-C14:1) (EC 2.3.1.51), encoded by ECP03052937_RS18610.
- CTP + H+ + 1,2-ditetradec-7-enoyl-sn-glycerol 3-phosphate => CDP-1,2-ditetradec-7-enoylglycerol + Diphosphate in the cytosol. CDP-diacylglycerol synthetase (n-C14:1) (EC 2.7.7.41), encoded by ECP03052937_RS09600 or ECP03052937_RS02555.
- CDP-1,2-ditetradec-7-enoylglycerol + H2O => CMP + 2 H+ + 1,2-ditetradec-7-enoyl-sn-glycerol 3-phosphate in the cytosol. CDP-Diacylglycerol pyrophostatase (n-C14:1) (EC 3.6.1.26), encoded by ECP03052937_RS23210.
- CDP-1,2-ditetradec-7-enoylglycerol + Glycerol 3-phosphate => CMP + H+ + Phosphatidylglycerophosphate (ditetradec-7-enoyl, n-C14:1) in the cytosol. Phosphatidylglycerol synthase (n-C14:1) (EC 2.7.8.5), encoded by ECP03052937_RS09595 or ECP03052937_RS12270.
- H2O + Phosphatidylglycerophosphate (ditetradec-7-enoyl, n-C14:1) => Phosphatidylglycerol (ditetradec-7-enoyl, n-C14:1) + phosphate in the cytosol. phosphatidylglycerol phosphate phosphatase (n-C14:1) (EC 3.1.3.27), encoded by ECP03052937_RS03725 or ECP03052937_RS09080.
- CDP-1,2-ditetradec-7-enoylglycerol + L-serine => CMP + H+ + phosphatidylserine (ditetradec-7-enoyl, n-C14:1) in the cytosol. Phosphatidylserine syntase (n-C14:1) (EC 2.7.8.8), encoded by ECP03052937_RS15690.
- H+ + phosphatidylserine (ditetradec-7-enoyl, n-C14:1) => CO2 + phosphatidylethanolamine (ditetradec-7-enoyl, n-C14:1) in the cytosol. Phosphatidylserine decarboxylase (n-C14:1) (EC 4.1.1.65), encoded by ECP03052937_RS24520.
- 1-tetradec-7-enoyl-sn-glycerol 3-phosphate + H2O => Glycerol 3-phosphate + H+ + tetradecenoate (n-C14:1) in the cytosol. Lysophospholipase L1 (2-acylglycerophosphotidate, n-C14:1) (EC 3.1.1.5), encoded by ECP03052937_RS22675.
- Glycerol 3-phosphate + Palmitoyl-ACP (n-C16:0ACP) => 1-hexadecanoyl-sn-glycerol 3-phosphate + acyl carrier protein in the cytosol. glycerol-3-phosphate acyltransferase (C16:0) (EC 2.3.1.15), encoded by ECP03052937_RS23910 or (ECP03052937_RS18815 and ECP03052937_RS07645).
- 1-hexadecanoyl-sn-glycerol 3-phosphate + Palmitoyl-CoA (n-C16:0CoA) => CoA + 1,2-dihexadecanoyl-sn-glycerol 3-phosphate in the cytosol. palmitoyl-1-acylglycerol-3-phosphate O-acyltransferase (EC 2.3.1.51), encoded by ECP03052937_RS18610.
- CTP + H+ + 1,2-dihexadecanoyl-sn-glycerol 3-phosphate => CDP-1,2-dihexadecanoylglycerol + Diphosphate in the cytosol. CDP-diacylglycerol synthetase (n-C16:0) (EC 2.7.7.41), encoded by ECP03052937_RS09600 or ECP03052937_RS02555.
- CDP-1,2-dihexadecanoylglycerol + H2O => CMP + 2 H+ + 1,2-dihexadecanoyl-sn-glycerol 3-phosphate in the cytosol. CDP-Diacylglycerol pyrophostatase (n-C16:0) (EC 3.6.1.26), encoded by ECP03052937_RS23210.
- CDP-1,2-dihexadecanoylglycerol + Glycerol 3-phosphate => CMP + H+ + Phosphatidylglycerophosphate (dihexadecanoyl, n-C16:0) in the cytosol. Phosphatidylglycerol synthase (n-C16:0) (EC 2.7.8.5), encoded by ECP03052937_RS12270 or ECP03052937_RS09595.
- H2O + Phosphatidylglycerophosphate (dihexadecanoyl, n-C16:0) => Phosphatidylglycerol (dihexadecanoyl, n-C16:0) + phosphate in the cytosol. phosphatidylglycerol phosphate phosphatase (n-C16:0) (EC 3.1.3.27), encoded by ECP03052937_RS03725 or ECP03052937_RS09080.
- CDP-1,2-dihexadecanoylglycerol + L-serine => CMP + H+ + phosphatidylserine (dihexadecanoyl, n-C16:0) in the cytosol. Phosphatidylserine syntase (n-C16:0) (EC 2.7.8.8), encoded by ECP03052937_RS15690.
- H+ + phosphatidylserine (dihexadecanoyl, n-C16:0) => CO2 + phosphatidylethanolamine (dihexadecanoyl, n-C16:0) in the cytosol. Phosphatidylserine decarboxylase (n-C16:0) (EC 4.1.1.65), encoded by ECP03052937_RS24520.
- 1-hexadecanoyl-sn-glycerol 3-phosphate + Palmitoyl-ACP (n-C16:0ACP) => acyl carrier protein + 1,2-dihexadecanoyl-sn-glycerol 3-phosphate in the cytosol. 1-hexadecanoyl-sn-glycerol 3-phosphate O-acyltransferase (n-C16:0) (EC 2.3.1.51), encoded by ECP03052937_RS18610.
- 1-hexadecanoyl-sn-glycerol 3-phosphate + H2O => Glycerol 3-phosphate + H+ + Hexadecanoate (n-C16:0) in the cytosol. Lysophospholipase L1 (2-acylglycerophosphotidate, n-C16:0) (EC 3.1.1.5), encoded by ECP03052937_RS22675.
- Glycerol 3-phosphate + cis-hexadec-9-enoyl-[acyl-carrier protein] (n-C16:1) => 1-hexadec-9-enoyl-sn-glycerol 3-phosphate + acyl carrier protein in the cytosol. glycerol-3-phosphate acyltransferase (C16:1) (EC 2.3.1.15), encoded by ECP03052937_RS23910 or (ECP03052937_RS07645 and ECP03052937_RS18815).
- 1-hexadec-9-enoyl-sn-glycerol 3-phosphate + cis-hexadec-9-enoyl-[acyl-carrier protein] (n-C16:1) => acyl carrier protein + 1,2-dihexadec-9-enoyl-sn-glycerol 3-phosphate in the cytosol. 1-hexadec-7-enoyl-sn-glycerol 3-phosphate O-acyltransferase (n-C16:1) (EC 2.3.1.51), encoded by ECP03052937_RS18610.
- CTP + H+ + 1,2-dihexadec-9-enoyl-sn-glycerol 3-phosphate => CDP-1,2-dihexadec-9-enoylglycerol + Diphosphate in the cytosol. CDP-diacylglycerol synthetase (n-C16:1) (EC 2.7.7.41), encoded by ECP03052937_RS02555 or ECP03052937_RS09600.
- CDP-1,2-dihexadec-9-enoylglycerol + H2O => CMP + 2 H+ + 1,2-dihexadec-9-enoyl-sn-glycerol 3-phosphate in the cytosol. CDP-Diacylglycerol pyrophostatase (n-C16:1) (EC 3.6.1.26), encoded by ECP03052937_RS23210.
- CDP-1,2-dihexadec-9-enoylglycerol + Glycerol 3-phosphate => CMP + H+ + Phosphatidylglycerophosphate (dihexadec-9-enoyl, n-C16:1) in the cytosol. Phosphatidylglycerol synthase (n-C16:1) (EC 2.7.8.5), encoded by ECP03052937_RS09595 or ECP03052937_RS12270.
- H2O + Phosphatidylglycerophosphate (dihexadec-9-enoyl, n-C16:1) => Phosphatidylglycerol (dihexadec-9-enoyl, n-C16:1) + phosphate in the cytosol. phosphatidylglycerol phosphate phosphatase (n-C16:1) (EC 3.1.3.27), encoded by ECP03052937_RS03725 or ECP03052937_RS09080.
- CDP-1,2-dihexadec-9-enoylglycerol + L-serine => CMP + H+ + phosphatidylserine (dihexadec-9-enoyl, n-C16:1) in the cytosol. Phosphatidylserine syntase (n-C16:1) (EC 2.7.8.8), encoded by ECP03052937_RS15690.
- H+ + phosphatidylserine (dihexadec-9-enoyl, n-C16:1) => CO2 + phosphatidylethanolamine (dihexadec-9enoyl, n-C16:1) in the cytosol. Phosphatidylserine decarboxylase (n-C16:1) (EC 4.1.1.65), encoded by ECP03052937_RS24520.
- 1-hexadec-9-enoyl-sn-glycerol 3-phosphate + H2O => Glycerol 3-phosphate + H+ + Hexadecenoate (n-C16:1) in the cytosol. Lysophospholipase L1 (2-acylglycerophosphotidate, n-C16:1) (EC 3.1.1.5), encoded by ECP03052937_RS22675.
- Glycerol 3-phosphate + Octadecanoyl-ACP (n-C18:0ACP) => 1-octadecanoyl-sn-glycerol 3-phosphate + acyl carrier protein in the cytosol. glycerol-3-phosphate acyltransferase (C18:0) (EC 2.3.1.15), encoded by ECP03052937_RS23910 or (ECP03052937_RS07645 and ECP03052937_RS18815).
- 1-octadecanoyl-sn-glycerol 3-phosphate + Stearoyl-CoA (n-C18:0CoA) => CoA + 1,2-dioctadecanoyl-sn-glycerol 3-phosphate in the cytosol. stearoyl-1-acylglycerol-3-phosphate O-acyltransferase (EC 2.3.1.51), encoded by ECP03052937_RS18610.
- CTP + H+ + 1,2-dioctadecanoyl-sn-glycerol 3-phosphate => CDP-1,2-dioctadecanoylglycerol + Diphosphate in the cytosol. CDP-diacylglycerol synthetase (n-C18:0) (EC 2.7.7.41), encoded by ECP03052937_RS02555 or ECP03052937_RS09600.
- CDP-1,2-dioctadecanoylglycerol + H2O => CMP + 2 H+ + 1,2-dioctadecanoyl-sn-glycerol 3-phosphate in the cytosol. CDP-Diacylglycerol pyrophostatase (n-C18:0) (EC 3.6.1.26), encoded by ECP03052937_RS23210.
- CDP-1,2-dioctadecanoylglycerol + Glycerol 3-phosphate => CMP + H+ + Phosphatidylglycerophosphate (dioctadecanoyl, n-C18:0) in the cytosol. Phosphatidylglycerol synthase (n-C18:0) (EC 2.7.8.5), encoded by ECP03052937_RS12270 or ECP03052937_RS09595.
- H2O + Phosphatidylglycerophosphate (dioctadecanoyl, n-C18:0) => Phosphatidylglycerol (dioctadecanoyl, n-C18:0) + phosphate in the cytosol. phosphatidylglycerol phosphate phosphatase (n-C18:0) (EC 3.1.3.27), encoded by ECP03052937_RS03725 or ECP03052937_RS09080.
- CDP-1,2-dioctadecanoylglycerol + L-serine => CMP + H+ + phosphatidylserine (dioctadecanoyl, n-C18:0) in the cytosol. Phosphatidylserine syntase (n-C18:0) (EC 2.7.8.8), encoded by ECP03052937_RS15690.
- H+ + phosphatidylserine (dioctadecanoyl, n-C18:0) => CO2 + phosphatidylethanolamine (dioctadecanoyl, n-C18:0) in the cytosol. Phosphatidylserine decarboxylase (n-C18:0) (EC 4.1.1.65), encoded by ECP03052937_RS24520.
- 1-octadecanoyl-sn-glycerol 3-phosphate + Octadecanoyl-ACP (n-C18:0ACP) => acyl carrier protein + 1,2-dioctadecanoyl-sn-glycerol 3-phosphate in the cytosol. 1-octadecanoyl-sn-glycerol 3-phosphate O-acyltransferase (n-C18:0) (EC 2.3.1.51), encoded by ECP03052937_RS18610.
- 1-octadecanoyl-sn-glycerol 3-phosphate + H2O => Glycerol 3-phosphate + H+ + octadecanoate (n-C18:0) in the cytosol. Lysophospholipase L1 (2-acylglycerophosphotidate, n-C18:0) (EC 3.1.1.5), encoded by ECP03052937_RS22675.
- Glycerol 3-phosphate + cis-octadec-11-enoyl-[acyl-carrier protein] (n-C18:1) => 1-octadec-11-enoyl-sn-glycerol 3-phosphate + acyl carrier protein in the cytosol. glycerol-3-phosphate acyltransferase (C18:1) (EC 2.3.1.15), encoded by ECP03052937_RS23910 or (ECP03052937_RS07645 and ECP03052937_RS18815).
- 1-octadec-11-enoyl-sn-glycerol 3-phosphate + cis-octadec-11-enoyl-[acyl-carrier protein] (n-C18:1) => acyl carrier protein + 1,2-dioctadec-11-enoyl-sn-glycerol 3-phosphate in the cytosol. 1-octadec-7-enoyl-sn-glycerol 3-phosphate O-acyltransferase (n-C18:1) (EC 2.3.1.51), encoded by ECP03052937_RS18610.
- CTP + H+ + 1,2-dioctadec-11-enoyl-sn-glycerol 3-phosphate => CDP-1,2-dioctadec-11-enoylglycerol + Diphosphate in the cytosol. CDP-diacylglycerol synthetase (n-C18:1) (EC 2.7.7.41), encoded by ECP03052937_RS02555 or ECP03052937_RS09600.
- CDP-1,2-dioctadec-11-enoylglycerol + H2O => CMP + 2 H+ + 1,2-dioctadec-11-enoyl-sn-glycerol 3-phosphate in the cytosol. CDP-Diacylglycerol pyrophostatase (n-C18:1) (EC 3.6.1.26), encoded by ECP03052937_RS23210.
- CDP-1,2-dioctadec-11-enoylglycerol + Glycerol 3-phosphate => CMP + H+ + Phosphatidylglycerophosphate (dioctadec-11-enoyl, n-C18:1) in the cytosol. Phosphatidylglycerol synthase (n-C18:1) (EC 2.7.8.5), encoded by ECP03052937_RS09595 or ECP03052937_RS12270.
- H2O + Phosphatidylglycerophosphate (dioctadec-11-enoyl, n-C18:1) => Phosphatidylglycerol (dioctadec-11-enoyl, n-C18:1) + phosphate in the cytosol. phosphatidylglycerol phosphate phosphatase (n-C18:1) (EC 3.1.3.27), encoded by ECP03052937_RS03725 or ECP03052937_RS09080.
- CDP-1,2-dioctadec-11-enoylglycerol + L-serine => CMP + H+ + phosphatidylserine (dioctadec-11-enoyl, n-C18:1) in the cytosol. Phosphatidylserine syntase (n-C18:1) (EC 2.7.8.8), encoded by ECP03052937_RS15690.
- H+ + phosphatidylserine (dioctadec-11-enoyl, n-C18:1) => CO2 + phosphatidylethanolamine (dioctadec-11-enoyl, n-C18:1) in the cytosol. Phosphatidylserine decarboxylase (n-C18:1) (EC 4.1.1.65), encoded by ECP03052937_RS24520.
- 1-octadec-11-enoyl-sn-glycerol 3-phosphate + H2O => Glycerol 3-phosphate + H+ + octadecenoate (n-C18:1) in the cytosol. Lysophospholipase L1 (2-acylglycerophosphotidate, n-C18:1) (EC 3.1.1.5), encoded by ECP03052937_RS22675.
- fa4coa,Anteiso-C15:0 CoA Anteisopentadecanoyl-CoA + Glycerol 3-phosphate + H+ => 1-anteisopentadecanoyl-sn-glycerol 3-phosphate (12-methyl-tetradecanoyl, anteiso-C15) + CoA in the cytosol. anteisopentadecanoyl-glycerol-3-phosphate O-acyltransferase (EC 2.3.1.15), encoded by ECP03052937_RS23910 or (ECP03052937_RS07645 and ECP03052937_RS18815).
- 1-anteisopentadecanoyl-sn-glycerol 3-phosphate (12-methyl-tetradecanoyl, anteiso-C15) + fa4coa,Anteiso-C15:0 CoA Anteisopentadecanoyl-CoA => CoA + H+ + 1,2-dianteisopentadecanoyl-sn-glycerol 3-phosphate (12-methyl-tetradecanoyl, anteiso-C15) in the cytosol. anteisopentadecanoyl-1-acylglycerol-3-phosphate O-acyltransferase (EC 2.3.1.51), encoded by ECP03052937_RS18610.
- CTP + H+ + 1,2-dianteisopentadecanoyl-sn-glycerol 3-phosphate (12-methyl-tetradecanoyl, anteiso-C15) => CDP-1,2-dianteisopentadecanoylglycerol (12-methyl-tetradecanoyl, anteiso-C15) + Diphosphate in the cytosol. anteisopentadecanoyl-phosphatidate cytidylyltransferase (EC 2.7.7.41), encoded by ECP03052937_RS02555 or ECP03052937_RS09600.
- CDP-1,2-dianteisopentadecanoylglycerol (12-methyl-tetradecanoyl, anteiso-C15) + Glycerol 3-phosphate => CMP + H+ + Phosphatidylglycerophosphate (12-methyl-tetradecanoyl, anteiso-C15) in the cytosol. anteisopentadecanoyl-CDPdiacylglycerolsn-glycerol-3-phosphate 3-phosphatidyltransferase (EC 2.7.8.5), encoded by ECP03052937_RS12270 or ECP03052937_RS09595.
- H2O + Phosphatidylglycerophosphate (12-methyl-tetradecanoyl, anteiso-C15) => Phosphatidylglycerol (12-methyl-tetradecanoyl, anteiso-C15) + phosphate in the cytosol. anteisopentadecanoyl-Phosphatidylglycerophosphate phosphohydrolase (EC 3.1.3.27), encoded by ECP03052937_RS03725 or ECP03052937_RS09080.
- CDP-1,2-dianteisopentadecanoylglycerol (12-methyl-tetradecanoyl, anteiso-C15) + L-serine => CMP + H+ + Phosphatidylserine (12-methyl-tetradecanoyl, anteiso-C15) in the cytosol. anteisopentadecanoyl-CDPdiacylglycerol-serine O-phosphatidyltransferase (EC 2.7.8.8), encoded by ECP03052937_RS15690.
- H+ + Phosphatidylserine (12-methyl-tetradecanoyl, anteiso-C15) => CO2 + Phosphatidylethanolamine (12-methyl-tetradecanoyl, anteiso-C15) in the cytosol. anteisopentadecanoyl-phosphatidylserine decarboxylase (EC 4.1.1.65), encoded by ECP03052937_RS24520.
- fa12coa,Anteiso-C17:0 CoA Anteisoheptadecanoyl-CoA + Glycerol 3-phosphate => 1-anteisoheptadecanoyl-sn-glycerol 3-phosphate (14-methyl-hexadecanoyl, anteiso-C17) + CoA in the cytosol. anteisoheptadecanoyl-glycerol-3-phosphate O-acyltransferase (EC 2.3.1.15), encoded by ECP03052937_RS23910 or (ECP03052937_RS07645 and ECP03052937_RS18815).
- 1-anteisoheptadecanoyl-sn-glycerol 3-phosphate (14-methyl-hexadecanoyl, anteiso-C17) + fa12coa,Anteiso-C17:0 CoA Anteisoheptadecanoyl-CoA => CoA + 1,2-dianteisoheptadecanoyl-sn-glycerol 3-phosphate (14-methyl-hexadecanoyl, anteiso-C17) in the cytosol. anteisoheptadecanoyl-1-acylglycerol-3-phosphate O-acyltransferase (EC 2.3.1.51), encoded by ECP03052937_RS18610.
- CTP + H+ + 1,2-dianteisoheptadecanoyl-sn-glycerol 3-phosphate (14-methyl-hexadecanoyl, anteiso-C17) => CDP-1,2-dianteisoheptadecanoylglycerol (14-methyl-hexadecanoyl, anteiso-C17) + Diphosphate in the cytosol. anteisoheptadecanoyl-phosphatidate cytidylyltransferase (EC 2.7.7.41), encoded by ECP03052937_RS02555 or ECP03052937_RS09600.